AGORA2 Staphylococcus aureus M0450: ROS detoxification
Organism: Staphylococcus aureus M0450
3 reactions and 8 genes.

- 2 H+ + 2 superoxide -> Hydrogen peroxide + O2 in the cytosol. Superoxide Dismutase (EC 1.15.1.1), encoded by (U13_RS04490 or U13_RS11555) or (U13_RS04490 or U13_RS11555). KEGG R00275; MetaNetX MNXR104498.
- Hydrogen peroxide + Reduced thioredoxin -> 2 H2O + Oxidized thioredoxin in the cytosol. hydrogen peroxide reductase (thioredoxin) (EC 1.11.1.7), encoded by U13_RS13555 or U13_RS07760 or U13_RS16440 or U13_RS09555 or U13_RS07730. MetaNetX MNXR84323.
- 2 Hydrogen peroxide -> 2 H2O + O2 in the cytosol. Hydrogen-Peroxide:Hydrogen-Peroxide Oxidoreductase Ec:1.11.1.6, encoded by U13_RS10510. MetaNetX MNXR1045.